# Metabolic pathways - Escherichia coli P12b (part 8 of 10)
KEGG pathway elp01100
Organism: Escherichia coli P12b (Prokaryotes > Bacteria > Enterobacteria > Escherichia)
Derived from the reference map by orthology, which does not show that the pathway is active here.

Further reactions:
D-Fructose <=> D-Fructose 6-phosphate. ATP + D-Fructose <=> ADP + D-Fructose 6-phosphate (R00760, EC 2.7.1.4). Catalysed by fructokinase: yajF (P12B_c0407).
D-Fructose 1-phosphate <=> Glycerone phosphate. D-Fructose 1-phosphate <=> Glycerone phosphate + D-Glyceraldehyde (R02568, EC 4.1.2.13). Catalysed by fructose-bisphosphate aldolase, class II: P12B_c3018; fructose-bisphosphate aldolase, class I: fbaB.
D-Fructose 1-phosphate <=> D-Fructose 1,6-bisphosphate. ATP + D-Fructose 1-phosphate <=> ADP + D-Fructose 1,6-bisphosphate (R13203, EC 2.7.1.56). Catalysed by 1-phosphofructokinase: fruK (P12B_c2262).
D-Mannose <=> D-Mannose 6-phosphate. Protein N(pi)-phospho-L-histidine + D-Mannose <=> Protein histidine + D-Mannose 6-phosphate (R02630, EC 2.7.1.191). Catalysed by mannose PTS system EIIAB component: manX (P12B_c1265); mannose PTS system EIIC component: manY (P12B_c1264); mannose PTS system EIID component: manZ (P12B_c1263).
D-Fructose <=> D-Fructose 1-phosphate. Protein N(pi)-phospho-L-histidine + D-Fructose <=> Protein histidine + D-Fructose 1-phosphate (R03232, EC 2.7.1.202). Catalysed by fructose PTS system EIIBC or EIIC component: fruA (P12B_c2261).
alpha-D-Glucose <=> beta-D-Glucose (R01602, EC 5.1.3.3). Catalysed by aldose 1-epimerase: galM, P12B_c4002.
beta-D-Glucose <=> beta-D-Glucose 6-phosphate. ATP + beta-D-Glucose <=> ADP + beta-D-Glucose 6-phosphate (R01600, EC 2.7.1.2). Catalysed by glucokinase: P12B_c2507.
alpha-D-Glucose 6-phosphate <=> alpha-D-Glucose. Protein N(pi)-phospho-L-histidine + D-Glucose <=> Protein histidine + alpha-D-Glucose 6-phosphate (R02738, EC 2.7.1.199). Catalysed by sugar PTS system EIIA component: P12B_c2529; glucose PTS system EIICB or EIICBA component: ptsG (P12B_c2006); maltose/glucose PTS system EIICB component: malX (P12B_c1461).
CTP <=> CMP. CTP + H2O <=> CMP + Diphosphate (R00515, EC 3.6.1.65, 3.6.1.9, 3.6.1.-). Catalysed by nucleoside triphosphate diphosphatase: mazG; nucleoside triphosphate pyrophosphatase: yhdE (P12B_c3357); (d)CTP diphosphatase: nudG (P12B_c1324).
CMP <=> Cytosine. CMP + H2O <=> Cytosine + D-Ribose 5-phosphate (R00510, EC 3.2.2.10). Catalysed by pyrimidine/purine-5'-nucleotide nucleosidase: P12B_c2893.
CMP <=> Cytidine. CMP + H2O <=> Cytidine + Orthophosphate (R00511, EC 3.1.3.5, 3.1.3.-). Catalysed by 5'-nucleotidase: nagD; 5'/3'-nucleotidase: surE; pyrimidine 5'-nucleotidase: yjjG (P12B_c4449); 5'-nucleotidase / UDP-sugar diphosphatase: ushA.
Cytidine <=> Uridine. Cytidine + H2O <=> Uridine + Ammonia (R01878, EC 3.5.4.5). Catalysed by cytidine deaminase: P12B_c2238.
Uridine <=> Uracil. Uridine + H2O <=> Uracil + D-Ribose (R01080, EC 3.2.2.8). Catalysed by pyrimidine-specific ribonucleoside hydrolase: rihA (P12B_c0634); ribosylpyrimidine nucleosidase: rihB (P12B_c2256); non-specific riboncleoside hydrolase: rihC (P12B_c0025).
Uracil <=> Cytosine. Cytosine + H2O <=> Uracil + Ammonia (R00974, EC 3.5.4.1). Catalysed by cytosine/creatinine deaminase: codA (P12B_c0354).
Uracil <=> Pseudouridine 5'-phosphate. Uracil + D-Ribose 5-phosphate <=> Pseudouridine 5'-phosphate + H2O (R01055, EC 4.2.1.70). Catalysed by pseudouridylate synthase: yeiN (P12B_c2259).
Cytidine <=> Cytosine. Cytidine + H2O <=> Cytosine + D-Ribose (R02137, EC 3.2.2.8). Catalysed by pyrimidine-specific ribonucleoside hydrolase: rihA; ribosylpyrimidine nucleosidase: rihB; non-specific riboncleoside hydrolase: rihC.
CMP <=> Cytidine. ATP + Cytidine <=> ADP + CMP (R00513, EC 2.7.1.48). Catalysed by uridine kinase: P12B_c2170.
CMP <=> Cytidine. UTP + Cytidine <=> UDP + CMP (R00516). Catalysed by uridine kinase: P12B_c2170.
CMP <=> Cytidine. GTP + Cytidine <=> GDP + CMP (R00517, EC 2.7.1.48). Catalysed by uridine kinase: P12B_c2170.
CMP <=> Cytidine. dATP + Cytidine <=> dADP + CMP (R01548). Catalysed by uridine kinase: P12B_c2170.
CMP <=> Cytidine. dGTP + Cytidine <=> dGDP + CMP (R02091). Catalysed by uridine kinase: P12B_c2170.
CMP <=> Cytidine. dCTP + Cytidine <=> dCDP + CMP (R02371). Catalysed by uridine kinase: P12B_c2170.
CMP <=> Cytidine. dUTP + Cytidine <=> dUDP + CMP (R02372). Catalysed by uridine kinase: P12B_c2170.
CDP <=> CMP. ATP + CMP <=> ADP + CDP (R00512, EC 2.7.4.25). Catalysed by CMP/dCMP kinase: P12B_c0896.
dCTP <=> dCMP. dCTP + H2O <=> dCMP + Diphosphate (R01668, EC 3.6.1.65). Catalysed by (d)CTP diphosphatase: nudG.
dCTP <=> dUTP. dCTP + H2O <=> dUTP + Ammonia (R02325, EC 3.5.4.13). Catalysed by dCTP deaminase: P12B_c2169.
dUDP <=> dUMP. ATP + dUMP <=> ADP + dUDP (R02098, EC 2.7.4.9). Catalysed by dTMP kinase: P12B_c2009.
dUTP <=> UTP. UTP + Formate <=> dUTP + CO2 + H2O (R11635, EC 1.1.98.6). Catalysed by ribonucleoside-triphosphate reductase (formate): nrdD.
CTP <=> dCTP. CTP + Formate <=> dCTP + CO2 + H2O (R11636, EC 1.1.98.6). Catalysed by ribonucleoside-triphosphate reductase (formate): nrdD.
Cadaverine <=> 5-Aminopentanal. Cadaverine + H2O + Oxygen <=> 5-Aminopentanal + Ammonia + Hydrogen peroxide (R06740, EC 1.4.3.21). Catalysed by primary-amine oxidase: tynA (P12B_c1740).
L-Serine <=> D-Serine (R00589, EC 5.1.1.10). Catalysed by amino-acid racemase: ygeA.
D-Serine <=> Pyruvate. D-Serine <=> Pyruvate + Ammonia (R00221, EC 4.3.1.18). Catalysed by D-serine dehydratase: dsdA (P12B_c2483).
L-Serine <=> Dehydroalanine. L-Serine <=> Dehydroalanine + H2O (R00590, EC 4.3.1.17). Catalysed by L-serine dehydratase: sdaB, sdaA, tdcG.
D-Glycerate <=> 2-Hydroxy-3-oxopropanoate. D-Glycerate + NAD+ <=> 2-Hydroxy-3-oxopropanoate + NADH + H+ (R01745, EC 1.1.1.60). Catalysed by 2-hydroxy-3-oxopropionate reductase: glxR (P12B_c0521), garR (P12B_c3240).
D-Glycerate <=> 2-Hydroxy-3-oxopropanoate. D-Glycerate + NADP+ <=> 2-Hydroxy-3-oxopropanoate + NADPH + H+ (R01747, EC 1.1.1.60). Catalysed by 2-hydroxy-3-oxopropionate reductase: glxR, garR.
Chitin <=> N-Acetyl-D-glucosamine. Chitin + H2O <=> N-Acetyl-D-glucosamine + Chitin (R01206, EC 3.2.1.14). Catalysed by bifunctional chitinase/lysozyme: chiA (P12B_c3440).
Chitin <=> Chitobiose. Chitin + H2O <=> Chitobiose + Chitin (R02334, EC 3.2.1.14). Catalysed by bifunctional chitinase/lysozyme: chiA.
Chitobiose <=> N-Acetyl-D-glucosamine. Chitobiose + H2O <=> 2 N-Acetyl-D-glucosamine (R00022, EC 3.2.1.52). Catalysed by beta-N-acetylhexosaminidase: nagZ (P12B_c2000).
Uroporphyrinogen I <=> Coproporphyrinogen I. Uroporphyrinogen I <=> Coproporphyrinogen I + 4 CO2 (R04972, EC 4.1.1.37). Catalysed by uroporphyrinogen decarboxylase: hemE.
Heme <=> Heme O. Heme + H2O + trans,trans-Farnesyl diphosphate <=> Heme O + Diphosphate (R07411, EC 2.5.1.141). Catalysed by heme o synthase: cyoE (P12B_c0440).
Hydroxyproline <=> L-1-Pyrroline-3-hydroxy-5-carboxylate. Hydroxyproline + NAD+ <=> L-1-Pyrroline-3-hydroxy-5-carboxylate + NADH + H+ (R03291, EC 1.5.1.2). Catalysed by pyrroline-5-carboxylate reductase: proC.
Hydroxyproline <=> L-1-Pyrroline-3-hydroxy-5-carboxylate. Hydroxyproline + NADP+ <=> L-1-Pyrroline-3-hydroxy-5-carboxylate + NADPH + H+ (R03293, EC 1.5.1.2). Catalysed by pyrroline-5-carboxylate reductase: proC.
alpha-D-Ribose 1-phosphate <=> D-Ribose 5-phosphate (R01057, EC 5.4.2.2, 5.4.2.7). Catalysed by phosphoglucomutase: P12B_c0660; phosphopentomutase: yhfW (P12B_c3478), deoB (P12B_c4458).
UMP <=> UTP. UTP + H2O <=> UMP + Diphosphate (R00662, EC 3.6.1.9, 3.6.1.-). Catalysed by nucleoside triphosphate diphosphatase: mazG; nucleoside triphosphate pyrophosphatase: yhdE; UTP pyrophosphatase: P12B_c3201.
UMP <=> Uridine. UMP + H2O <=> Uridine + Orthophosphate (R00963, EC 3.1.3.5, 3.1.3.-). Catalysed by 5'-nucleotidase: nagD; 5'/3'-nucleotidase: surE; pyrimidine 5'-nucleotidase: yjjG; 5'-nucleotidase / UDP-sugar diphosphatase: ushA.
UMP <=> Uracil. UMP + Diphosphate <=> Uracil + 5-Phospho-alpha-D-ribose 1-diphosphate (R00966, EC 2.4.2.9). Catalysed by uracil phosphoribosyltransferase: P12B_c2600.
UMP <=> Uridine. UTP + Uridine <=> UDP + UMP (R00967). Catalysed by uridine kinase: P12B_c2170.
UMP <=> Uridine. GTP + Uridine <=> GDP + UMP (R00968, EC 2.7.1.48). Catalysed by uridine kinase: P12B_c2170.
UMP <=> Uridine. ITP + Uridine <=> IDP + UMP (R00970). Catalysed by uridine kinase: P12B_c2170.
UMP <=> Uridine. dGTP + Uridine <=> dGDP + UMP (R01880). Catalysed by uridine kinase: P12B_c2170.
UMP <=> Uridine. dTTP + Uridine <=> dTDP + UMP (R02097). Catalysed by uridine kinase: P12B_c2170.
UMP <=> Uridine. dCTP + Uridine <=> dCDP + UMP (R02327). Catalysed by uridine kinase: P12B_c2170.
UMP <=> Uridine. dUTP + Uridine <=> dUDP + UMP (R02332). Catalysed by uridine kinase: P12B_c2170.
UMP <=> Uracil. UMP + H2O <=> Uracil + D-Ribose 5-phosphate (R12955, EC 3.2.2.10). Catalysed by pyrimidine/purine-5'-nucleotide nucleosidase: P12B_c2893.
Riboflavin <=> FMN. FMN + H2O <=> Riboflavin + Orthophosphate (R00548, EC 3.1.3.102, 3.1.3.2). Catalysed by 4-phytase / acid phosphatase: appA (P12B_c0967); acid phosphatase (class B): aphA (P12B_c4160); FMN hydrolase / 5-amino-6-(5-phospho-D-ribitylamino)uracil phosphatase: ybjI; FMN hydrolase / 5-amino-6-(5-phospho-D-ribitylamino)uracil phosphatase: P12B_c3937.
Thiamin diphosphate <=> Thiamin monophosphate. Thiamin diphosphate + H2O <=> Thiamin monophosphate + Orthophosphate (R00615, EC 3.6.1.-). Catalysed by ribosome biogenesis GTPase / thiamine phosphate phosphatase: P12B_c4258.
Thiamin diphosphate <=> Thiamin triphosphate. Thiamin diphosphate + ADP <=> Thiamin triphosphate + AMP (R11319, EC 2.7.4.3). Catalysed by adenylate kinase: P12B_c0486.
Inositol 1-phosphate <=> myo-Inositol. Inositol 1-phosphate + H2O <=> myo-Inositol + Orthophosphate (R01185, EC 3.1.3.25). Catalysed by myo-inositol-1(or 4)-monophosphatase: suhB.
Menaquinone <=> Menaquinol. Menaquinone + H+ + NADH <=> Menaquinol + NAD+ (R02964, EC 1.6.5.2). Catalysed by NAD(P)H dehydrogenase (quinone): wrbA (P12B_c0990); NAD(P)H dehydrogenase (quinone): ytfG (P12B_c4318).
2-Polyprenyl-6-methoxyphenol <=> 2-Polyprenyl-6-methoxy-1,4-benzoquinone. 2-Polyprenyl-6-methoxyphenol + Oxygen <=> 2-Polyprenyl-6-methoxy-1,4-benzoquinone + H2O (R08773, EC 1.14.13.-). Catalysed by 2-octaprenyl-6-methoxyphenol hydroxylase: ubiH.
2-Polyprenyl-6-methoxy-1,4-benzoquinone <=> 2-Polyprenyl-3-methyl-6-methoxy-1,4-benzoquinone. 2-Polyprenyl-6-methoxy-1,4-benzoquinone + S-Adenosyl-L-methionine <=> 2-Polyprenyl-3-methyl-6-methoxy-1,4-benzoquinone + S-Adenosyl-L-homocysteine (R08774). Catalysed by demethylmenaquinone methyltransferase / 2-methoxy-6-polyprenyl-1,4-benzoquinol methylase: ubiE.
2-Polyprenyl-3-methyl-6-methoxy-1,4-benzoquinone <=> 2-Polyprenyl-3-methyl-5-hydroxy-6-methoxy-1,4-benzoquinone. 2-Polyprenyl-3-methyl-6-methoxy-1,4-benzoquinone + Reduced acceptor + Oxygen <=> 2-Polyprenyl-3-methyl-5-hydroxy-6-methoxy-1,4-benzoquinone + Acceptor + H2O (R08775, EC 1.14.13.-). Catalysed by 3-demethoxyubiquinol 3-hydroxylase: ubiF.
Links Ubiquinol and Ubiquinone. 2 Ubiquinol + Oxygen + 4 H+ <=> 2 Ubiquinone + 2 H2O + 4 H+ (R11325, EC 7.1.1.7). Catalysed by cytochrome bd ubiquinol oxidase subunit I: appC (P12B_c0964); cytochrome bd ubiquinol oxidase subunit II: cydB (P12B_c0704), appB (P12B_c0965).
Links Ubiquinol and Ubiquinone. 2 Ubiquinol + Oxygen + 8 H+ <=> 2 Ubiquinone + 2 H2O + 8 H+ (R11335, EC 7.1.1.3). Catalysed by cytochrome o ubiquinol oxidase subunit II: cyoA (P12B_c0444); cytochrome o ubiquinol oxidase subunit I: cyoB (P12B_c0443).
L-Homocysteine <=> L-Methionine. S-Methyl-L-methionine + L-Homocysteine <=> 2 L-Methionine (R11063, EC 2.1.1.10). Catalysed by homocysteine S-methyltransferase: mmuM (P12B_c0315).
meso-2,6-Diaminoheptanedioate <=> UDP-N-acetylmuramoyl-L-alanyl-gamma-D-glutamyl-meso-2,6-diaminopimelate. ATP + UDP-N-acetylmuramoyl-L-alanyl-D-glutamate + meso-2,6-Diaminoheptanedioate <=> ADP + Orthophosphate + UDP-N-acetylmuramoyl-L-alanyl-gamma-D-glutamyl-meso-2,6-diaminopimelate (R02788, EC 6.3.2.13). Catalysed by UDP-N-acetylmuramoyl-L-alanyl-D-glutamate--2,6-diaminopimelate ligase: murE (P12B_c0077).
UDP-N-acetylmuramoyl-L-alanyl-gamma-D-glutamyl-meso-2,6-diaminopimelate <=> UDP-N-acetylmuramoyl-L-alanyl-D-glutamyl-6-carboxy-L-lysyl-D-alanyl-D-alanine. ATP + UDP-N-acetylmuramoyl-L-alanyl-gamma-D-glutamyl-meso-2,6-diaminopimelate + D-Alanyl-D-alanine <=> ADP + Orthophosphate + UDP-N-acetylmuramoyl-L-alanyl-D-glutamyl-6-carboxy-L-lysyl-D-alanyl-D-alanine (R04617, EC 6.3.2.10). Catalysed by UDP-N-acetylmuramoyl-tripeptide--D-alanyl-D-alanine ligase: murF (P12B_c0078).
UDP-N-acetylmuramoyl-L-alanyl-D-glutamyl-6-carboxy-L-lysyl-D-alanyl-D-alanine <=> Undecaprenyl-diphospho-N-acetylmuramoyl-L-alanyl-D-glutamyl-meso-2,6-diaminopimeloyl-D-alanyl-D-alanine. UDP-N-acetylmuramoyl-L-alanyl-D-glutamyl-6-carboxy-L-lysyl-D-alanyl-D-alanine + di-trans,poly-cis-Undecaprenyl phosphate <=> UMP + Undecaprenyl-diphospho-N-acetylmuramoyl-L-alanyl-D-glutamyl-meso-2,6-diaminopimeloyl-D-alanyl-D-alanine (R05630, EC 2.7.8.13). Catalysed by phospho-N-acetylmuramoyl-pentapeptide-transferase: mraY (P12B_c0079).
Undecaprenyl-diphospho-N-acetylmuramoyl-L-alanyl-D-glutamyl-meso-2,6-diaminopimeloyl-D-alanyl-D-alanine <=> Undecaprenyl-diphospho-N-acetylmuramoyl-(N-acetylglucosamine)-L-alanyl-D-glutamyl-meso-2,6-diaminopimeloyl-D-alanyl-D-alanine. Undecaprenyl-diphospho-N-acetylmuramoyl-L-alanyl-D-glutamyl-meso-2,6-diaminopimeloyl-D-alanyl-D-alanine + UDP-N-acetyl-alpha-D-glucosamine <=> Undecaprenyl-diphospho-N-acetylmuramoyl-(N-acetylglucosamine)-L-alanyl-D-glutamyl-meso-2,6-diaminopimeloyl-D-alanyl-D-alanine + UDP (R05032, EC 2.4.1.227). Catalysed by UDP-N-acetylglucosamine--N-acetylmuramyl-(pentapeptide) pyrophosphoryl-undecaprenol N-acetylglucosamine transferase: murG (P12B_c0082).
UDP-glucose <=> D-Glucose 1-phosphate. UDP-glucose + H2O <=> UMP + D-Glucose 1-phosphate (R00287, EC 3.6.1.9). Catalysed by nucleoside triphosphate diphosphatase: mazG.
Sucrose <=> D-Glucose + D-Fructose. Sucrose + H2O <=> D-Fructose + D-Glucose (R00801, EC 3.2.1.20). Catalysed by alpha-glucosidase: malZ (P12B_c0415).
alpha,alpha-Trehalose <=> D-Glucose. alpha,alpha-Trehalose + H2O <=> 2 D-Glucose (R00010, EC 3.2.1.28). Catalysed by alpha,alpha-trehalase: treA (P12B_c1938), treF (P12B_c3648).
UDP-glucose <=> alpha,alpha'-Trehalose 6-phosphate. UDP-glucose + alpha-D-Glucose 6-phosphate <=> UDP + alpha,alpha'-Trehalose 6-phosphate (R02737, EC 2.4.1.15). Catalysed by trehalose 6-phosphate synthase: otsA (P12B_c1191).
alpha,alpha'-Trehalose 6-phosphate <=> D-Glucose. H2O + alpha,alpha'-Trehalose 6-phosphate <=> D-Glucose + D-Glucose 6-phosphate (R00837, EC 3.2.1.122, 3.2.1.93). Catalysed by trehalose-6-phosphate hydrolase: treC (P12B_c4345); maltose-6'-phosphate glucosidase: glvA (P12B_c3817).
alpha,alpha'-Trehalose 6-phosphate <=> alpha,alpha-Trehalose. alpha,alpha'-Trehalose 6-phosphate + H2O <=> alpha,alpha-Trehalose + Orthophosphate (R02778, EC 3.1.3.12). Catalysed by trehalose 6-phosphate phosphatase: otsB (P12B_c1190).
UDP-glucose <=> Cellulose. UDP-glucose + Cellulose <=> UDP + Cellulose (R02889, EC 2.4.1.12). Catalysed by cellulose synthase (UDP-forming): bcsA (P12B_c3663).
Cellobiose <=> D-Glucose. Cellobiose + H2O <=> 2 D-Glucose (R00306, EC 3.2.1.21). Catalysed by beta-glucosidase: bglX.
Cellodextrin <=> Cellobiose. Cellodextrin + (n-2) H2O <=> (n-2) D-Glucose + Cellobiose (R02887, EC 3.2.1.21). Catalysed by beta-glucosidase: bglX.
beta-D-Glucoside <=> D-Glucose. beta-D-Glucoside + H2O <=> D-Glucose + ROH (R03527, EC 3.2.1.21). Catalysed by beta-glucosidase: bglX.
D-Glucarate <=> 5-Dehydro-4-deoxy-D-glucarate. D-Glucarate <=> 5-Dehydro-4-deoxy-D-glucarate + H2O (R02752, EC 4.2.1.40). Catalysed by glucarate dehydratase: gudD (P12B_c2885).
5-Dehydro-4-deoxy-D-glucarate <=> 2-Hydroxy-3-oxopropanoate. 5-Dehydro-4-deoxy-D-glucarate <=> Pyruvate + 2-Hydroxy-3-oxopropanoate (R02754, EC 4.1.2.20). Catalysed by 2-dehydro-3-deoxyglucarate aldolase: garL.
D-Glucarate <=> 2-Dehydro-3-deoxy-D-glucarate. D-Glucarate <=> 2-Dehydro-3-deoxy-D-glucarate + H2O (R08056, EC 4.2.1.40). Catalysed by glucarate dehydratase: gudD.
L-Gulonate <=> D-Fructuronate. L-Gulonate + NAD+ <=> D-Fructuronate + NADH + H+ (R10848, EC 1.1.1.380). Catalysed by L-gulonate 5-dehydrogenase: rspB (P12B_c1501).
3-Dehydro-L-gulonate <=> (4R,5S)-4,5,6-Trihydroxy-2,3-dioxohexanoate. 3-Dehydro-L-gulonate + NAD+ <=> (4R,5S)-4,5,6-Trihydroxy-2,3-dioxohexanoate + NADH + H+ (R02637, EC 1.1.1.130). Catalysed by 3-dehydro-L-gulonate 2-dehydrogenase: yiaK (P12B_c3704).
3-Dehydro-L-gulonate <=> (4R,5S)-4,5,6-Trihydroxy-2,3-dioxohexanoate. 3-Dehydro-L-gulonate + NADP+ <=> (4R,5S)-4,5,6-Trihydroxy-2,3-dioxohexanoate + NADPH + H+ (R02639, EC 1.1.1.130). Catalysed by 3-dehydro-L-gulonate 2-dehydrogenase: yiaK.
3-Dehydro-L-gulonate <=> 3-Dehydro-L-gulonate 6-phosphate. 3-Dehydro-L-gulonate + ATP <=> 3-Dehydro-L-gulonate 6-phosphate + ADP (R07127, EC 2.7.1.53). Catalysed by L-xylulokinase: lyxK (P12B_c3709).
L-Xylulose <=> L-Xylulose 5-phosphate. ATP + L-Xylulose <=> ADP + L-Xylulose 5-phosphate (R01901, EC 2.7.1.53). Catalysed by L-xylulokinase: lyxK.
L-Xylulose 1-phosphate <=> Glycolaldehyde. L-Xylulose 1-phosphate <=> Glycerone phosphate + Glycolaldehyde (R01785, EC 4.1.2.19). Catalysed by rhamnulose-1-phosphate aldolase: rhaD (P12B_c4019).
L-Arabinose <=> L-Ribulose (R01761, EC 5.3.1.4). Catalysed by L-arabinose isomerase: araA (P12B_c0055).
O-Succinyl-L-homoserine <=> 2-Oxobutanoate. O-Succinyl-L-homoserine + H2O <=> 2-Oxobutanoate + Succinate + Ammonia (R00999, EC 2.5.1.48). Catalysed by cystathionine gamma-synthase: metB.
O-Succinyl-L-homoserine <=> L-Homocysteine. O-Succinyl-L-homoserine + Hydrogen sulfide <=> L-Homocysteine + Succinate (R01288, EC 2.5.1.48). Catalysed by cystathionine gamma-synthase: metB.
Phenylacetyl-CoA <=> Phenylacetic acid. Phenylacetyl-CoA + H2O <=> Phenylacetic acid + CoA (R09840, EC 3.1.2.-). Catalysed by acyl-CoA thioesterase: paaD (P12B_c1730).
3,4-Dihydroxyphenylacetaldehyde <=> 3,4-Dihydroxyphenylacetate. 3,4-Dihydroxyphenylacetaldehyde + NAD+ + H2O <=> 3,4-Dihydroxyphenylacetate + NADH + H+ (R03300, EC 1.2.1.39). Catalysed by phenylacetaldehyde dehydrogenase: feaB.
3-Hydroxyanthranilate <=> Cinnavalininate. 2 3-Hydroxyanthranilate + 4 Oxygen <=> Cinnavalininate + 2 Superoxide + 2 Hydrogen peroxide + 2 H+ (R02670, EC 1.11.1.21, 1.11.1.6). Catalysed by catalase: katE (P12B_c1351); catalase-peroxidase: katG.
Nicotinate D-ribonucleotide <=> Nicotinate. Nicotinate D-ribonucleotide + Diphosphate + ADP + Orthophosphate <=> Nicotinate + 5-Phospho-alpha-D-ribose 1-diphosphate + ATP + H2O + H+ (R01724, EC 6.3.4.21). Catalysed by nicotinate phosphoribosyltransferase: pncB (P12B_c0918).
Nicotinate <=> Nicotinamide. Nicotinamide + H2O <=> Nicotinate + Ammonia (R01268, EC 3.5.1.19). Catalysed by nicotinamidase/pyrazinamidase: P12B_c1312.
Nicotinate D-ribonucleotide <=> Deamino-NAD+. Deamino-NAD+ + H2O <=> AMP + Nicotinate D-ribonucleotide (R03004, EC 3.6.1.22, 3.6.1.9). Catalysed by NAD+ diphosphatase: nudC (P12B_c4108); nucleoside triphosphate diphosphatase: mazG.
Nicotinate D-ribonucleotide <=> Nicotinate D-ribonucleoside. Nicotinate D-ribonucleotide + H2O <=> Nicotinate D-ribonucleoside + Orthophosphate (R03346, EC 3.1.3.5). Catalysed by 5'-nucleotidase: nagD; 5'/3'-nucleotidase: surE; 5'-nucleotidase / UDP-sugar diphosphatase: ushA.
Nicotinate D-ribonucleoside <=> Nicotinate. Nicotinate D-ribonucleoside + Orthophosphate <=> Nicotinate + alpha-D-Ribose 1-phosphate + H+ (R02295, EC 2.4.2.1). Catalysed by purine-nucleoside phosphorylase: xapA; purine-nucleoside phosphorylase: deoD.
NAD+ <=> NADP+. ATP + NAD+ <=> ADP + NADP+ (R00104, EC 2.7.1.23). Catalysed by NAD+ kinase: ppnK (P12B_c2709).
NAD+ <=> NADP+. NADPH + NAD+ <=> NADP+ + NADH (R00112, EC 1.6.1.1). Catalysed by NAD(P) transhydrogenase: sthA (P12B_c4083).
NAD+ <=> Nicotinamide. NAD+ + Histone N6-acetyl-L-lysine + H2O <=> Nicotinamide + Histone-L-lysine + O-Acetyl-ADP-ribose + H+ (R10633, EC 2.3.1.286). Catalysed by NAD-dependent protein deacetylase/lipoamidase: cobB (P12B_c1986).
NAD+ <=> Nicotinamide. NAD+ + Protein N6-acetyl-L-lysine + H2O <=> Nicotinamide + Protein lysine + O-Acetyl-ADP-ribose + H+ (R10634, EC 2.3.1.286). Catalysed by NAD-dependent protein deacetylase/lipoamidase: cobB.
NAD+ <=> NADP+. NADPH + NAD+ + H+ <=> NADP+ + NADH + H+ (R13176, EC 7.1.1.1). Catalysed by proton-translocating NAD(P)+ transhydrogenase subunit alpha: pntA (P12B_c1480); proton-translocating NAD(P)+ transhydrogenase subunit beta: pntB (P12B_c1481).
dGDP <=> dGTP. dGTP + Pyruvate <=> dGDP + Phosphoenolpyruvate (R01858, EC 2.7.1.40). Catalysed by pyruvate kinase: pykA, pykF.
dGDP <=> dGMP. ATP + dGMP <=> ADP + dGDP (R02090, EC 2.7.4.8). Catalysed by guanylate kinase: P12B_c3778.
dCDP <=> dCMP. ATP + dCMP <=> ADP + dCDP (R01665, EC 2.7.4.25). Catalysed by CMP/dCMP kinase: P12B_c0896.
2-(alpha-D-Mannosyl)-3-phosphoglycerate <=> 2-O-(alpha-D-Mannosyl)-D-glycerate. 2-(alpha-D-Mannosyl)-3-phosphoglycerate + H2O <=> 2-O-(alpha-D-Mannosyl)-D-glycerate + Orthophosphate (R05790, EC 3.1.3.70). Catalysed by mannosyl-3-phosphoglycerate phosphatase: yedP (P12B_c1070).
L-Galactonate <=> D-Tagaturonate. L-Galactonate + NAD+ <=> D-Tagaturonate + NADH + H+ (R12146, EC 1.1.1.414). Catalysed by L-galactonate 5-dehydrogenase: yjjN (P12B_c4436).
L-Alanine <=> D-Alanine (R00401, EC 5.1.1.1). Catalysed by alanine racemase: dadX (P12B_c1944), alr2 (P12B_c4157).
Formate <=> CO2. Formate + NAD+ <=> H+ + CO2 + NADH (R00519, EC 1.17.1.9). Catalysed by formate dehydrogenase major subunit: fdoG (P12B_c4011), fdoG (P12B_c4012); formate dehydrogenase iron-sulfur subunit: fdoH (P12B_c4010); formate dehydrogenase subunit gamma: fdoI (P12B_c4009).
Formyl-CoA <=> Oxalyl-CoA. Oxalyl-CoA <=> Formyl-CoA + CO2 (R01908, EC 4.1.1.8). Catalysed by oxalyl-CoA decarboxylase: P12B_c2490.
Formyl-CoA + Oxalate <=> Oxalyl-CoA + Formate. Formyl-CoA + Oxalate <=> Formate + Oxalyl-CoA (R07290, EC 2.8.3.16). Catalysed by formyl-CoA transferase: P12B_c2491.
L-Arginine <=> D-Arginine (R00567, EC 5.1.1.10). Catalysed by amino-acid racemase: ygeA.
Indole <=> L-Tryptophan. L-Tryptophan + H2O <=> Indole + Pyruvate + Ammonia (R00673, EC 4.1.99.1). Catalysed by tryptophanase: tnaA (P12B_c3843).
Indole <=> L-Tryptophan. L-Serine + Indole <=> L-Tryptophan + H2O (R00674, EC 4.2.1.20). Catalysed by tryptophan synthase alpha chain: trpA; tryptophan synthase beta chain: trpB.
3-Dehydroshikimate <=> Shikimate. Shikimate + NAD+ <=> 3-Dehydroshikimate + NADH + H+ (R06847, EC 1.1.1.282). Catalysed by quinate/shikimate dehydrogenase: aroE.
Pyridoxal phosphate <=> Pyridoxamine phosphate. Pyridoxamine phosphate + H2O + Oxygen <=> Pyridoxal phosphate + Ammonia + Hydrogen peroxide (R00277, EC 1.4.3.5). Catalysed by pyridoxamine 5'-phosphate oxidase: pdxH.
Pyridoxamine phosphate <=> Pyridoxamine. ATP + Pyridoxamine <=> ADP + Pyridoxamine phosphate (R02493, EC 2.7.1.35). Catalysed by pyridoxine kinase: pdxY, pdxK.
D-Gluconic acid <=> 6-Phospho-D-gluconate. ATP + D-Gluconic acid <=> ADP + 6-Phospho-D-gluconate (R01737, EC 2.7.1.12). Catalysed by gluconokinase: gntK (P12B_c3538), idnK (P12B_c4375).
2-Dehydro-3-deoxy-D-gluconate <=> (4S)-4,6-Dihydroxy-2,5-dioxohexanoate. 2-Dehydro-3-deoxy-D-gluconate + NAD+ <=> (4S)-4,6-Dihydroxy-2,5-dioxohexanoate + NADH + H+ (R01542, EC 1.1.1.127). Catalysed by 2-dehydro-3-deoxy-D-gluconate 5-dehydrogenase: kduD (P12B_c2934).
O-Phospho-L-serine <=> L-Cysteine. O-Phospho-L-serine + Hydrogen sulfide <=> L-Cysteine + Orthophosphate (R07274, EC 2.5.1.47). Catalysed by cysteine synthase: cysK.
Thiamine <=> Thiamin monophosphate. ATP + Thiamine <=> ADP + Thiamin monophosphate (R02134, EC 2.7.1.89). Catalysed by thiamine kinase: thiK (P12B_c2001).
Thymine <=> Thymidine. Thymidine + Orthophosphate <=> Thymine + 2-Deoxy-D-ribose 1-phosphate (R01570, EC 2.4.2.4). Catalysed by thymidine phosphorylase: deoA (P12B_c4457).
Thymidine <=> dTMP. ATP + Thymidine <=> ADP + dTMP (R01567, EC 2.7.1.21). Catalysed by thymidine kinase: P12B_c1901.
dTTP <=> dTMP. dTTP + H2O <=> dTMP + Diphosphate (R11323, EC 3.6.1.9, 3.6.1.-). Catalysed by nucleoside triphosphate diphosphatase: mazG; nucleoside triphosphate pyrophosphatase: yhdE.
dTMP <=> Thymine. dTMP + H2O <=> Thymine + 2-Deoxy-D-ribose 1-phosphate (R12956, EC 3.2.2.10). Catalysed by pyrimidine/purine-5'-nucleotide nucleosidase: P12B_c2893.
Thymidine <=> dTMP. dTMP + H2O <=> Thymidine + Orthophosphate (R01569, EC 3.1.3.5, 3.1.3.89, 3.1.3.-). Catalysed by 5'-nucleotidase: nagD; 5'/3'-nucleotidase: surE; 5'-deoxynucleotidase: yfbR; pyrimidine 5'-nucleotidase: yjjG; 5'-nucleotidase / UDP-sugar diphosphatase: ushA.
7,8-Diaminononanoate <=> 8-Amino-7-(carboxyamino)nonanoate. 7,8-Diaminononanoate + CO2 <=> 8-Amino-7-(carboxyamino)nonanoate (R12933, EC 6.3.3.3). Catalysed by dethiobiotin synthetase: bioD.
3-Hydroxypimeloyl-CoA <=> 3-Oxopimeloyl-CoA. 3-Hydroxypimeloyl-CoA + NAD+ <=> 3-Oxopimeloyl-CoA + NADH + H+ (R05305, EC 1.1.1.35). Catalysed by 3-hydroxyacyl-CoA dehydrogenase / enoyl-CoA hydratase / 3-hydroxybutyryl-CoA epimerase: fadJ; 3-hydroxyacyl-CoA dehydrogenase / enoyl-CoA hydratase / 3-hydroxybutyryl-CoA epimerase / enoyl-CoA isomerase: fadB.
3-Oxopimeloyl-CoA <=> Glutaryl-CoA. 3-Oxopimeloyl-CoA + CoA <=> Glutaryl-CoA + Acetyl-CoA (R05586, EC 2.3.1.16). Catalysed by acetyl-CoA acyltransferase: yfcY, fadA.
Biotin <=> Biotinyl-5'-AMP. ATP + Biotin <=> Diphosphate + Biotinyl-5'-AMP (R01074, EC 6.3.4.15). Catalysed by BirA family transcriptional regulator, biotin operon repressor / biotin---[acetyl-CoA-carboxylase] ligase: birA (P12B_c4090).
Biotinyl-5'-AMP <=> Holo-[carboxylase]. Biotinyl-5'-AMP + Apo-[carboxylase] <=> AMP + Holo-[carboxylase] (R05145, EC 6.3.4.15). Catalysed by BirA family transcriptional regulator, biotin operon repressor / biotin---[acetyl-CoA-carboxylase] ligase: birA.
Allantoate <=> (S)-Ureidoglycine. Allantoate + H2O <=> (S)-Ureidoglycine + Ammonia + CO2 (R02423, EC 3.5.3.9). Catalysed by allantoate deiminase: ylbB (P12B_c0529).
(S)-Ureidoglycine <=> (S)-Ureidoglycolate. (S)-Ureidoglycine + H2O <=> (S)-Ureidoglycolate + Ammonia (R05554, EC 3.5.3.26). Catalysed by (S)-ureidoglycine aminohydrolase: P12B_c0528.
(S)-Ureidoglycolate <=> Urea. (S)-Ureidoglycolate <=> Glyoxylate + Urea (R00776, EC 4.3.2.3). Catalysed by ureidoglycolate lyase: ybbT (P12B_c0517).
HCO3- <=> CO2. HCO3- + H+ <=> CO2 + H2O (R10092, EC 4.2.1.1). Catalysed by carbonic anhydrase: yadF (P12B_c0116), cynT (P12B_c0357).
(S)-Ureidoglycolate <=> Oxalureate. (S)-Ureidoglycolate + NAD+ <=> Oxalureate + NADH + H+ (R02935, EC 1.1.1.350). Catalysed by ureidoglycolate dehydrogenase (NAD+): allD (P12B_c0530).
(S)-Ureidoglycolate <=> Oxalureate. (S)-Ureidoglycolate + NADP+ <=> Oxalureate + NADPH + H+ (R02936, EC 1.1.1.154). Catalysed by ureidoglycolate dehydrogenase (NAD+): allD.
Starch <=> Dextrin. Starch <=> Dextrin + Maltose (R02112, EC 3.2.1.1). Catalysed by alpha-amylase: amyA (P12B_c1134), malS (P12B_c3700).
Maltodextrin <=> Maltose. Maltodextrin + H2O <=> Maltose (R11262, EC 3.2.1.1). Catalysed by alpha-amylase: amyA, malS.
Maltose <=> D-Glucose. Maltose + H2O <=> 2 D-Glucose (R00028, EC 3.2.1.20). Catalysed by alpha-glucosidase: malZ.
Maltose <=> D-Glucose. Amylose + n D-Glucose <=> n Maltose (R05196, EC 2.4.1.25). Catalysed by 4-alpha-glucanotransferase: malQ.
Tetrahydrobiopterin <=> 7,8-Dihydrobiopterin. Tetrahydrobiopterin + NADP+ <=> 7,8-Dihydrobiopterin + NADPH + H+ (R11765, EC 1.5.1.3). Catalysed by dihydrofolate reductase: folA.
